Organism: Homo sapiens
Category: Metabolite Pathway / Metabolic

Description:
A triglyceride (TG, triacylglycerol, TAG, or triacylglyceride) is an ester derived from glycerol and three fatty acids. Triglycerides are the main constituents of body fat in humans and other animals, as well as vegetable fat. They are also present in the blood to enable the bidirectional transference of adipose fat and blood glucose from the liver, and are a major component of human skin oils. (Wikipedia) De novo biosynthesis of triglycerides is also known as the phosphatidic acid pathway, and it is mainly associated with the liver and adipose tissue. All membrane-localized enzymes are coloured dark green in the image. First, dihydroxyacetone phosphate (or glycerone phosphate) from glycolysis is used by the cytosolic enzyme glycerol-3-phosphate dehydrogenase [NAD(+)] to synthesize sn-glycerol 3-phosphate. Second, the mitochondrial outer membrane enzyme glycerol-3-phosphate acyltransferase esterifies an acyl-group to the sn-1 position of sn-glycerol 3-phosphate to form 1-acyl-sn-glycerol 3-phosphate (lysophosphatidic acid or LPA). The next three steps are localized to the endoplasmic reticulum membrane. The enzyme 1-acyl-sn-glycerol-3-phosphate acyltransferase converts LPA into phosphatidic acid (1,2-diacyl-sn-glycerol 3-phosphate) by esterifying an acyl-group to the sn-2 position of the glycerol backbone. Next, magnesium-dependent phosphatidate phosphatase catalyzes the conversion of phosphatidic acid into diacylglycerol. Last, the enzyme diacylglycerol O-acyltransferase synthesizes triacylglycerol from diacylglycerol and a fatty acyl-CoA.

Reactions:
1. NADH + Dihydroxyacetone phosphate + Hydrogen Ion => NAD + Glycerol 3-phosphate; catalyst: Glycerol-3-phosphate dehydrogenase [NAD(+)], cytoplasmic (GPD1)
2. Gondoyl-CoA + Glycerol 3-phosphate => Coenzyme A + LPA(20:1(11Z)/0:0); catalyst: Glycerol-3-phosphate acyltransferase 1, mitochondrial (GPAM)
3. Eicosapentaenoyl-CoA + LPA(20:1(11Z)/0:0) => Coenzyme A + PA(20:1(11Z)/20:5(5Z,8Z,11Z,14Z,17Z)); catalyst: 1-acyl-sn-glycerol-3-phosphate acyltransferase alpha (AGPAT1)
4. Water + PA(20:1(11Z)/20:5(5Z,8Z,11Z,14Z,17Z)) => DG(20:1(11Z)/20:5(5Z,8Z,11Z,14Z,17Z)/0:0) + Phosphate; catalyst: Phosphatidate phosphatase LPIN1 (LPIN1)
5. DG(20:1(11Z)/20:5(5Z,8Z,11Z,14Z,17Z)/0:0) + Stearidonoyl-CoA => Coenzyme A + TG(20:1(11Z)/20:5(5Z,8Z,11Z,14Z,17Z)/18:4(6Z,9Z,12Z,15Z)); catalyst: Diacylglycerol O-acyltransferase 1 (DGAT1)

Linked pathways:
Glycolysis via Dihydroxyacetone phosphate

Proteins:
Glycerol-3-phosphate acyltransferase 1, mitochondrial (GPAM, Q9HCL2); Glycerol-3-phosphate dehydrogenase [NAD(+)], cytoplasmic (GPD1, P21695); 1-acyl-sn-glycerol-3-phosphate acyltransferase alpha (AGPAT1, Q99943); Diacylglycerol O-acyltransferase 1 (DGAT1, O75907); Phosphatidate phosphatase LPIN1 (LPIN1, Q14693)

Metabolites:
Coenzyme A; DG(20:1(11Z)/20:5(5Z,8Z,11Z,14Z,17Z)/0:0); Dihydroxyacetone phosphate; Eicosapentaenoyl-CoA; Glycerol 3-phosphate; Gondoyl-CoA; Hydrogen Ion; LPA(20:1(11Z)/0:0); NAD; NADH; PA(20:1(11Z)/20:5(5Z,8Z,11Z,14Z,17Z)); Phosphate; Stearidonoyl-CoA; TG(20:1(11Z)/20:5(5Z,8Z,11Z,14Z,17Z)/18:4(6Z,9Z,12Z,15Z)); Water

References:
PMID 18238778, PMID 21873652, PMID 16214399, PMID 8944226, PMID 24549054, PMID 7772607, PMID 14702039, PMID 17974005

Pathway: De Novo Triacylglycerol Biosynthesis TG(20:1(11Z)/20:5(5Z,8Z,11Z,14Z,17Z)/18:4(6Z,9Z,12Z,15Z)) (SMP0022957, PW023832)